Pathway: Biosynthesis of amino acids - Eremothecium gossypii
KEGG pathway ago01230
Organism: Eremothecium gossypii (Eukaryotes > Fungi > Ascomycetes > Saccharomycetes)
The steps and any description are KEGG's general ones. This genome's genes are matched to them by orthology.
Class: Pathway map

Valine/isoleucine biosynthesis, pyruvate => valine / 2-oxobutanoate => isoleucine (module M00019, complete in this genome):
(1) Pyruvate => (S)-2-Acetolactate. (S)-2-Acetolactate + CO2 <=> 2 Pyruvate (R00226, EC 2.2.1.6). Catalysed by acetolactate synthase I/II/III large subunit: AGOS_AEL305C; acetolactate synthase I/III small subunit: AGOS_AAL021W.
(2) (S)-2-Acetolactate <=> 3-Hydroxy-3-methyl-2-oxobutanoic acid (R05071, EC 1.1.1.86). Catalysed by ketol-acid reductoisomerase: AGOS_ACL198W.
(3) 3-Hydroxy-3-methyl-2-oxobutanoic acid => (R)-2,3-Dihydroxy-3-methylbutanoate. (R)-2,3-Dihydroxy-3-methylbutanoate + NADP+ <=> 3-Hydroxy-3-methyl-2-oxobutanoic acid + NADPH + H+ (R04440, EC 1.1.1.86). Catalysed by ketol-acid reductoisomerase: AGOS_ACL198W.
- Alternative to steps 2-3: (S)-2-Acetolactate => (R)-2,3-Dihydroxy-3-methylbutanoate. (R)-2,3-Dihydroxy-3-methylbutanoate + NADP+ <=> (S)-2-Acetolactate + NADPH + H+ (R04439, EC 1.1.1.86). Catalysed by ketol-acid reductoisomerase: AGOS_ACL198W.
(4) (R)-2,3-Dihydroxy-3-methylbutanoate => 3-Methyl-2-oxobutanoic acid. (R)-2,3-Dihydroxy-3-methylbutanoate <=> 3-Methyl-2-oxobutanoic acid + H2O (R04441, EC 4.2.1.9). Catalysed by dihydroxy-acid dehydratase: AGOS_ACL117W.
(5) 3-Methyl-2-oxobutanoic acid <=> L-Valine. L-Valine + 2-Oxoglutarate <=> 3-Methyl-2-oxobutanoic acid + L-Glutamate (R01214, EC 2.6.1.42). Catalysed by branched-chain amino acid aminotransferase: AGOS_ADL384W.
(6) New starting compound: 2-Oxobutanoate => (S)-2-Aceto-2-hydroxybutanoate. Pyruvate + 2-Oxobutanoate <=> (S)-2-Aceto-2-hydroxybutanoate + CO2 (R08648, EC 2.2.1.6). Catalysed by acetolactate synthase I/II/III large subunit: AGOS_AEL305C; acetolactate synthase I/III small subunit: AGOS_AAL021W.
(7) (S)-2-Aceto-2-hydroxybutanoate <=> (R)-3-Hydroxy-3-methyl-2-oxopentanoate (R05069, EC 1.1.1.86). Catalysed by ketol-acid reductoisomerase: AGOS_ACL198W.
(8) (R)-3-Hydroxy-3-methyl-2-oxopentanoate => (R)-2,3-Dihydroxy-3-methylpentanoate. (R)-2,3-Dihydroxy-3-methylpentanoate + NADP+ <=> (R)-3-Hydroxy-3-methyl-2-oxopentanoate + NADPH + H+ (R05068, EC 1.1.1.86). Catalysed by ketol-acid reductoisomerase: AGOS_ACL198W.
(9) (R)-2,3-Dihydroxy-3-methylpentanoate => (S)-3-Methyl-2-oxopentanoic acid. (R)-2,3-Dihydroxy-3-methylpentanoate <=> (S)-3-Methyl-2-oxopentanoic acid + H2O (R05070, EC 4.2.1.9). Catalysed by dihydroxy-acid dehydratase: AGOS_ACL117W.
(10) (S)-3-Methyl-2-oxopentanoic acid <=> L-Isoleucine. L-Isoleucine + 2-Oxoglutarate <=> (S)-3-Methyl-2-oxopentanoic acid + L-Glutamate (R02199, EC 2.6.1.42). Catalysed by branched-chain amino acid aminotransferase: AGOS_ADL384W.

Methionine biosynthesis, aspartate => homoserine => methionine (module M00017, complete in this genome):
(1) L-Aspartate => 4-Phospho-L-aspartate. ATP + L-Aspartate <=> ADP + 4-Phospho-L-aspartate (R00480, EC 2.7.2.4). Catalysed by aspartate kinase: AGOS_ADL086C.
(2) 4-Phospho-L-aspartate => L-Aspartate 4-semialdehyde. L-Aspartate 4-semialdehyde + Orthophosphate + NADP+ <=> 4-Phospho-L-aspartate + NADPH + H+ (R02291, EC 1.2.1.11). Catalysed by aspartate-semialdehyde dehydrogenase: AGOS_AGL175W.
(3) L-Aspartate 4-semialdehyde => L-Homoserine. L-Homoserine + NAD+ <=> L-Aspartate 4-semialdehyde + NADH + H+ (R01773, EC 1.1.1.3). Catalysed by homoserine dehydrogenase: AGOS_ABL080W. Alternatively: L-Homoserine + NADP+ <=> L-Aspartate 4-semialdehyde + NADPH + H+ (R01775, EC 1.1.1.3). Catalysed by homoserine dehydrogenase: AGOS_ABL080W.
(4) L-Homoserine => O-Succinyl-L-homoserine. Succinyl-CoA + L-Homoserine <=> CoA + O-Succinyl-L-homoserine (R01777, EC 2.3.1.46). Catalysed by homoserine O-acetyltransferase/O-succinyltransferase: AGOS_AFR682C.
(5) O-Succinyl-L-homoserine => L-Cystathionine. O-Succinyl-L-homoserine + L-Cysteine <=> L-Cystathionine + Succinate (R03260, EC 2.5.1.48). Catalysed by cystathionine gamma-synthase: AGOS_AER164C.
(6) From the product of step 3: L-Homoserine => O-Phospho-L-homoserine. ATP + L-Homoserine <=> ADP + O-Phospho-L-homoserine (R01771, EC 2.7.1.39). Catalysed by homoserine kinase: AGOS_ACR070W.
(7) O-Phospho-L-homoserine => L-Cystathionine. Reaction R13363. No gene is listed for this step.
(8) L-Cystathionine => L-Homocysteine. L-Cystathionine + H2O <=> L-Homocysteine + Ammonia + Pyruvate (R01286, EC 4.4.1.13). Catalysed by cysteine-S-conjugate beta-lyase: AGOS_ACL059C.
(9) L-Homocysteine => L-Methionine. 5-Methyltetrahydropteroyltri-L-glutamate + L-Homocysteine <=> Tetrahydropteroyltri-L-glutamate + L-Methionine (R04405, EC 2.1.1.14). Catalysed by 5-methyltetrahydropteroyltriglutamate--homocysteine methyltransferase: AGOS_ABR212C.

Histidine biosynthesis, PRPP => histidine (module M00026, complete in this genome):
(1) 5-Phospho-alpha-D-ribose 1-diphosphate => 1-(5-Phospho-D-ribosyl)-ATP. 1-(5-Phospho-D-ribosyl)-ATP + Diphosphate <=> ATP + 5-Phospho-alpha-D-ribose 1-diphosphate (R01071, EC 2.4.2.17). Catalysed by ATP phosphoribosyltransferase: AGOS_ADL081C.
(2) 1-(5-Phospho-D-ribosyl)-ATP => Phosphoribosyl-AMP. 1-(5-Phospho-D-ribosyl)-ATP + H2O <=> Phosphoribosyl-AMP + Diphosphate (R04035, EC 3.6.1.31). Catalysed by phosphoribosyl-ATP pyrophosphohydrolase / phosphoribosyl-AMP cyclohydrolase / histidinol dehydrogenase: AGOS_AFR703W.
(3) Phosphoribosyl-AMP => 5-(5-Phospho-D-ribosylaminoformimino)-1-(5-phosphoribosyl)-imidazole-4-carboxamide. Phosphoribosyl-AMP + H2O <=> 5-(5-Phospho-D-ribosylaminoformimino)-1-(5-phosphoribosyl)-imidazole-4-carboxamide (R04037, EC 3.5.4.19). Catalysed by phosphoribosyl-ATP pyrophosphohydrolase / phosphoribosyl-AMP cyclohydrolase / histidinol dehydrogenase: AGOS_AFR703W.
(4) 5-(5-Phospho-D-ribosylaminoformimino)-1-(5-phosphoribosyl)-imidazole-4-carboxamide <=> N-(5'-Phospho-D-1'-ribulosylformimino)-5-amino-1-(5''-phospho-D-ribosyl)-4-imidazolecarboxamide (R04640, EC 5.3.1.16). Catalysed by phosphoribosylformimino-5-aminoimidazole carboxamide ribotide isomerase: AGOS_ADL121W.
(5) N-(5'-Phospho-D-1'-ribulosylformimino)-5-amino-1-(5''-phospho-D-ribosyl)-4-imidazolecarboxamide => D-erythro-1-(Imidazol-4-yl)glycerol 3-phosphate. N-(5'-Phospho-D-1'-ribulosylformimino)-5-amino-1-(5''-phospho-D-ribosyl)-4-imidazolecarboxamide + L-Glutamine <=> D-erythro-1-(Imidazol-4-yl)glycerol 3-phosphate + 1-(5'-Phosphoribosyl)-5-amino-4-imidazolecarboxamide + L-Glutamate (R04558, EC 4.3.2.10). Catalysed by imidazole glycerol-phosphate synthase: AGOS_AFL046W.
(6) D-erythro-1-(Imidazol-4-yl)glycerol 3-phosphate => 3-(Imidazol-4-yl)-2-oxopropyl phosphate. D-erythro-1-(Imidazol-4-yl)glycerol 3-phosphate <=> 3-(Imidazol-4-yl)-2-oxopropyl phosphate + H2O (R03457, EC 4.2.1.19). Catalysed by imidazoleglycerol-phosphate dehydratase: AGOS_ADL270C.
(7) 3-(Imidazol-4-yl)-2-oxopropyl phosphate => L-Histidinol phosphate. L-Histidinol phosphate + 2-Oxoglutarate <=> 3-(Imidazol-4-yl)-2-oxopropyl phosphate + L-Glutamate (R03243, EC 2.6.1.9). Catalysed by histidinol-phosphate aminotransferase: AGOS_ADL249W.
(8) L-Histidinol phosphate => L-Histidinol. L-Histidinol phosphate + H2O <=> L-Histidinol + Orthophosphate (R03013, EC 3.1.3.15). Catalysed by histidinol-phosphatase (PHP family): AGOS_AEL022W.
(9) L-Histidinol => L-Histidinal. L-Histidinol + NAD+ <=> L-Histidinal + NADH + H+ (R03012, EC 1.1.1.23). Catalysed by phosphoribosyl-ATP pyrophosphohydrolase / phosphoribosyl-AMP cyclohydrolase / histidinol dehydrogenase: AGOS_AFR703W.
(10) L-Histidinal => L-Histidine. L-Histidinal + H2O + NAD+ <=> L-Histidine + NADH + H+ (R01163, EC 1.1.1.23). Catalysed by phosphoribosyl-ATP pyrophosphohydrolase / phosphoribosyl-AMP cyclohydrolase / histidinol dehydrogenase: AGOS_AFR703W.

Shikimate pathway, phosphoenolpyruvate + erythrose-4P => chorismate (module M00022, complete in this genome):
(1) Phosphoenolpyruvate + D-Erythrose 4-phosphate => 2-Dehydro-3-deoxy-D-arabino-heptonate 7-phosphate. Phosphoenolpyruvate + D-Erythrose 4-phosphate + H2O <=> 2-Dehydro-3-deoxy-D-arabino-heptonate 7-phosphate + Orthophosphate (R01826, EC 2.5.1.54). Catalysed by 3-deoxy-7-phosphoheptulonate synthase: AGOS_ABL102C, AGOS_AFL047W.
(2) 2-Dehydro-3-deoxy-D-arabino-heptonate 7-phosphate => 3-Dehydroquinate. 2-Dehydro-3-deoxy-D-arabino-heptonate 7-phosphate <=> 3-Dehydroquinate + Orthophosphate (R03083, EC 4.2.3.4). Catalysed by pentafunctional AROM polypeptide: AGOS_AGR066W.
(3) 3-Dehydroquinate => 3-Dehydroshikimate. 3-Dehydroquinate <=> 3-Dehydroshikimate + H2O (R03084, EC 4.2.1.10). Catalysed by pentafunctional AROM polypeptide: AGOS_AGR066W.
(4) 3-Dehydroshikimate => Shikimate. Shikimate + NADP+ <=> 3-Dehydroshikimate + NADPH + H+ (R02413, EC 1.1.1.25). Catalysed by pentafunctional AROM polypeptide: AGOS_AGR066W.
(5) Shikimate => Shikimate 3-phosphate. ATP + Shikimate <=> ADP + Shikimate 3-phosphate (R02412, EC 2.7.1.71). Catalysed by pentafunctional AROM polypeptide: AGOS_AGR066W.
(6) Shikimate 3-phosphate => 5-O-(1-Carboxyvinyl)-3-phosphoshikimate. Phosphoenolpyruvate + Shikimate 3-phosphate <=> Orthophosphate + 5-O-(1-Carboxyvinyl)-3-phosphoshikimate (R03460, EC 2.5.1.19). Catalysed by pentafunctional AROM polypeptide: AGOS_AGR066W.
(7) 5-O-(1-Carboxyvinyl)-3-phosphoshikimate => Chorismate. 5-O-(1-Carboxyvinyl)-3-phosphoshikimate <=> Chorismate + Orthophosphate (R01714, EC 4.2.3.5). Catalysed by chorismate synthase: AGOS_ADL287C.

Lysine biosynthesis, AAA pathway, 2-oxoglutarate => 2-aminoadipate => lysine (module M00030, complete in this genome):
(1) 2-Oxoglutarate + Acetyl-CoA => (R)-2-Hydroxybutane-1,2,4-tricarboxylate. Acetyl-CoA + H2O + 2-Oxoglutarate <=> (R)-2-Hydroxybutane-1,2,4-tricarboxylate + CoA (R00271, EC 2.3.3.14). Catalysed by homocitrate synthase: AGOS_ADR107W.
(2) (R)-2-Hydroxybutane-1,2,4-tricarboxylate => (Z)-But-1-ene-1,2,4-tricarboxylate. (R)-2-Hydroxybutane-1,2,4-tricarboxylate <=> (Z)-But-1-ene-1,2,4-tricarboxylate + H2O (R03444, EC 4.2.1.-). Catalysed by homoaconitase: AGOS_AFR629W.
(3) (Z)-But-1-ene-1,2,4-tricarboxylate => Homoisocitrate. Homoisocitrate <=> (Z)-But-1-ene-1,2,4-tricarboxylate + H2O (R04371, EC 4.2.1.36). Catalysed by homoaconitate hydratase: AGOS_ABL106C.
(4) Homoisocitrate => 2-Oxoadipate. Homoisocitrate + NAD+ <=> 2-Oxoadipate + CO2 + NADH + H+ (R01934, EC 1.1.1.87). Catalysed by homoisocitrate dehydrogenase: AGOS_ADL214C.
(5) 2-Oxoadipate <=> L-2-Aminoadipate. L-2-Aminoadipate + 2-Oxoglutarate <=> 2-Oxoadipate + L-Glutamate (R01939, EC 2.6.1.39). Catalysed by aromatic amino acid aminotransferase I / 2-aminoadipate transaminase: AGOS_AFR548C, AGOS_AGR167W.
(6) L-2-Aminoadipate => L-2-Aminoadipate adenylate. L-2-Aminoadipate + ATP <=> L-2-Aminoadipate adenylate + Diphosphate (R03098, EC 1.2.1.95). Catalysed by L-2-aminoadipate reductase: AGOS_ADL346W.
(7) L-2-Aminoadipate adenylate => alpha-Aminoadipoyl-S-acyl enzyme. L-2-Aminoadipate adenylate + Holo-Lys2 <=> alpha-Aminoadipoyl-S-acyl enzyme + AMP (R04863, EC 1.2.1.95). Catalysed by L-2-aminoadipate reductase: AGOS_ADL346W.
(8) alpha-Aminoadipoyl-S-acyl enzyme => L-2-Aminoadipate 6-semialdehyde. alpha-Aminoadipoyl-S-acyl enzyme + NADPH + H+ <=> L-2-Aminoadipate 6-semialdehyde + Holo-Lys2 + NADP+ (R04390, EC 1.2.1.95). Catalysed by L-2-aminoadipate reductase: AGOS_ADL346W.
(9) L-2-Aminoadipate 6-semialdehyde => N6-(L-1,3-Dicarboxypropyl)-L-lysine. N6-(L-1,3-Dicarboxypropyl)-L-lysine + NADP+ + H2O <=> L-Glutamate + L-2-Aminoadipate 6-semialdehyde + NADPH + H+ (R02315, EC 1.5.1.10). Catalysed by saccharopine dehydrogenase (NADP+, L-glutamate forming): AGOS_ABR116C.
(10) N6-(L-1,3-Dicarboxypropyl)-L-lysine => L-Lysine. N6-(L-1,3-Dicarboxypropyl)-L-lysine + NAD+ + H2O <=> L-Lysine + 2-Oxoglutarate + NADH + H+ (R00715, EC 1.5.1.7). Catalysed by saccharopine dehydrogenase (NAD+, L-lysine forming): AGOS_ACR167C.

Tryptophan biosynthesis, chorismate => tryptophan (module M00023, complete in this genome):
(1) Chorismate => Anthranilate. Chorismate + Ammonia <=> Anthranilate + Pyruvate + H2O (R00985, EC 4.1.3.27). Catalysed by anthranilate synthase / indole-3-glycerol phosphate synthase: AGOS_AER446W; anthranilate synthase component I: AGOS_ABR209W. Alternatively: Chorismate + L-Glutamine <=> Anthranilate + Pyruvate + L-Glutamate (R00986, EC 4.1.3.27). Catalysed by anthranilate synthase / indole-3-glycerol phosphate synthase: AGOS_AER446W; anthranilate synthase component I: AGOS_ABR209W.
(2) Anthranilate => N-(5-Phospho-D-ribosyl)anthranilate. N-(5-Phospho-D-ribosyl)anthranilate + Diphosphate <=> Anthranilate + 5-Phospho-alpha-D-ribose 1-diphosphate (R01073, EC 2.4.2.18). Catalysed by anthranilate phosphoribosyltransferase: AGOS_AER239W.
(3) N-(5-Phospho-D-ribosyl)anthranilate <=> 1-(2-Carboxyphenylamino)-1-deoxy-D-ribulose 5-phosphate (R03509, EC 5.3.1.24). Catalysed by phosphoribosylanthranilate isomerase: AGOS_AER014W.
(4) 1-(2-Carboxyphenylamino)-1-deoxy-D-ribulose 5-phosphate => Indoleglycerol phosphate. 1-(2-Carboxyphenylamino)-1-deoxy-D-ribulose 5-phosphate <=> Indoleglycerol phosphate + CO2 + H2O (R03508, EC 4.1.1.48). Catalysed by anthranilate synthase / indole-3-glycerol phosphate synthase: AGOS_AER446W.
(5) Indoleglycerol phosphate => L-Tryptophan. L-Serine + Indoleglycerol phosphate <=> L-Tryptophan + D-Glyceraldehyde 3-phosphate + H2O (R02722, EC 4.2.1.20). Catalysed by tryptophan synthase: AGOS_AFR485C.

Glycolysis, core module involving three-carbon compounds (module M00002, complete in this genome):
(1) Glycerone phosphate <=> D-Glyceraldehyde 3-phosphate. D-Glyceraldehyde 3-phosphate <=> Glycerone phosphate (R01015, EC 5.3.1.1). Catalysed by triosephosphate isomerase (TIM): AGOS_AGL201C.
(2) D-Glyceraldehyde 3-phosphate <=> 3-Phospho-D-glyceroyl phosphate. D-Glyceraldehyde 3-phosphate + Orthophosphate + NAD+ <=> 3-Phospho-D-glyceroyl phosphate + NADH + H+ (R01061, EC 1.2.1.12). Catalysed by glyceraldehyde 3-phosphate dehydrogenase (phosphorylating): AGOS_AER031C.
(3) 3-Phospho-D-glyceroyl phosphate <=> 3-Phospho-D-glycerate. ATP + 3-Phospho-D-glycerate <=> ADP + 3-Phospho-D-glyceroyl phosphate (R01512, EC 2.7.2.3). Catalysed by phosphoglycerate kinase: AGOS_AEL038C.
(4) 3-Phospho-D-glycerate <=> 2-Phospho-D-glycerate. 2-Phospho-D-glycerate <=> 3-Phospho-D-glycerate (R01518, EC 5.4.2.11). Catalysed by 2,3-bisphosphoglycerate-dependent phosphoglycerate mutase: AGOS_ACR056W, AGOS_AER228C.
(5) 2-Phospho-D-glycerate <=> Phosphoenolpyruvate. 2-Phospho-D-glycerate <=> Phosphoenolpyruvate + H2O (R00658, EC 4.2.1.11). Catalysed by enolase 1/2/3: AGOS_AER294C.
(6) Phosphoenolpyruvate => Pyruvate. ATP + Pyruvate <=> ADP + Phosphoenolpyruvate (R00200, EC 2.7.1.40). Catalysed by pyruvate kinase: AGOS_ADR368W.

Ornithine biosynthesis, glutamate => ornithine (module M00028, complete in this genome):
(1) L-Glutamate => N-Acetyl-L-glutamate. Acetyl-CoA + L-Glutamate <=> CoA + N-Acetyl-L-glutamate (R00259, EC 2.3.1.1). Catalysed by amino-acid N-acetyltransferase: AGOS_ADR120C; glutamate N-acetyltransferase / amino-acid N-acetyltransferase: AGOS_ADR138C.
(2) N-Acetyl-L-glutamate => N-Acetyl-L-glutamate 5-phosphate. ATP + N-Acetyl-L-glutamate <=> ADP + N-Acetyl-L-glutamate 5-phosphate (R02649, EC 2.7.2.8). Catalysed by N-acetyl-gamma-glutamyl-phosphate reductase / acetylglutamate kinase: AGOS_ADL062W.
(3) N-Acetyl-L-glutamate 5-phosphate => N-Acetyl-L-glutamate 5-semialdehyde. N-Acetyl-L-glutamate 5-semialdehyde + Orthophosphate + NADP+ <=> N-Acetyl-L-glutamate 5-phosphate + NADPH + H+ (R03443, EC 1.2.1.38). Catalysed by N-acetyl-gamma-glutamyl-phosphate reductase / acetylglutamate kinase: AGOS_ADL062W.
(4) N-Acetyl-L-glutamate 5-semialdehyde => N-Acetylornithine. N-Acetylornithine + 2-Oxoglutarate <=> N-Acetyl-L-glutamate 5-semialdehyde + L-Glutamate (R02283, EC 2.6.1.11). Catalysed by acetylornithine aminotransferase: AGOS_ADL191W.
(5) N-Acetylornithine => L-Ornithine. N-Acetylornithine + L-Glutamate <=> L-Ornithine + N-Acetyl-L-glutamate (R02282, EC 2.3.1.35). Catalysed by glutamate N-acetyltransferase / amino-acid N-acetyltransferase: AGOS_ADR138C.

Pentose phosphate pathway, non-oxidative phase, fructose-6P => ribose-5P (module M00007, complete in this genome):
(1) D-Fructose 6-phosphate + D-Glyceraldehyde 3-phosphate <=> D-Erythrose 4-phosphate + D-Xylulose 5-phosphate (R01067, EC 2.2.1.1). Catalysed by transketolase: AGOS_ADL366W.
(2) D-Erythrose 4-phosphate + D-Fructose 6-phosphate <=> Sedoheptulose 7-phosphate + D-Glyceraldehyde 3-phosphate. Sedoheptulose 7-phosphate + D-Glyceraldehyde 3-phosphate <=> D-Erythrose 4-phosphate + D-Fructose 6-phosphate (R08575, EC 2.2.1.2). Catalysed by transaldolase: AGOS_ACL196W.
(3) Sedoheptulose 7-phosphate + D-Glyceraldehyde 3-phosphate <=> D-Ribose 5-phosphate + D-Xylulose 5-phosphate (R01641, EC 2.2.1.1). Catalysed by transketolase: AGOS_ADL366W.
(4) D-Xylulose 5-phosphate <=> D-Ribulose 5-phosphate. D-Ribulose 5-phosphate <=> D-Xylulose 5-phosphate (R01529, EC 5.1.3.1). Catalysed by ribulose-phosphate 3-epimerase: AGOS_AFL208C.
(5) D-Ribulose 5-phosphate <=> D-Ribose 5-phosphate. D-Ribose 5-phosphate <=> D-Ribulose 5-phosphate (R01056, EC 5.3.1.6). Catalysed by ribose 5-phosphate isomerase A: AGOS_ACL077C.

Citrate cycle, first carbon oxidation, oxaloacetate => 2-oxoglutarate (module M00010, complete in this genome):
(1) Oxaloacetate + Acetyl-CoA => Citrate. Citrate + CoA <=> Acetyl-CoA + H2O + Oxaloacetate (R00351, EC 2.3.3.1). Catalysed by citrate synthase: AGOS_AAR004C, AGOS_AGR002W.
(2) Citrate => Isocitrate. Citrate <=> cis-Aconitate + H2O (R01325, EC 4.2.1.3). Catalysed by aconitate hydratase: AGOS_ADL032W. Then: Isocitrate <=> cis-Aconitate + H2O (R01900, EC 4.2.1.3). Catalysed by aconitate hydratase: AGOS_ADL032W. Alternatively: Citrate <=> Isocitrate (R01324, EC 4.2.1.3). Catalysed by aconitate hydratase: AGOS_ADL032W.
(3) Isocitrate => 2-Oxoglutarate. Isocitrate + NADP+ <=> Oxalosuccinate + NADPH + H+ (R01899, EC 1.1.1.42). Catalysed by isocitrate dehydrogenase: AGOS_AAL022W, AGOS_AER061C. Then: Oxalosuccinate <=> 2-Oxoglutarate + CO2 (R00268, EC 1.1.1.42). Catalysed by isocitrate dehydrogenase: AGOS_AAL022W, AGOS_AER061C. Alternatively: Isocitrate + NADP+ <=> 2-Oxoglutarate + CO2 + NADPH + H+ (R00267, EC 1.1.1.42). Catalysed by isocitrate dehydrogenase: AGOS_AAL022W, AGOS_AER061C. Alternatively: Isocitrate + NAD+ <=> 2-Oxoglutarate + CO2 + NADH + H+ (R00709, EC 1.1.1.41). Catalysed by isocitrate dehydrogenase (NAD+): AGOS_ADL223W, AGOS_AFR137C.

Serine biosynthesis, glycerate-3P => serine (module M00020, complete in this genome):
(1) 3-Phospho-D-glycerate <=> 3-Phosphonooxypyruvate. 3-Phospho-D-glycerate + NAD+ <=> 3-Phosphonooxypyruvate + NADH + H+ (R01513, EC 1.1.1.95). Catalysed by D-3-phosphoglycerate dehydrogenase / 2-oxoglutarate reductase: AGOS_ACL032C.
(2) 3-Phosphonooxypyruvate <=> O-Phospho-L-serine. O-Phospho-L-serine + 2-Oxoglutarate <=> 3-Phosphonooxypyruvate + L-Glutamate (R04173, EC 2.6.1.52). Catalysed by phosphoserine aminotransferase: AGOS_AGR288W.
(3) O-Phospho-L-serine => L-Serine. O-Phospho-L-serine + H2O <=> L-Serine + Orthophosphate (R00582, EC 3.1.3.3). Catalysed by phosphoserine phosphatase: AGOS_ACL130C.

Phenylalanine biosynthesis, chorismate => phenylpyruvate => phenylalanine (module M00024, complete in this genome):
(1) Chorismate <=> Prephenate (R01715, EC 5.4.99.5). Catalysed by chorismate mutase: AGOS_ADL326W.
(2) Prephenate => Phenylpyruvate. Prephenate <=> Phenylpyruvate + H2O + CO2 (R01373, EC 4.2.1.51). Catalysed by prephenate dehydratase: AGOS_ADL180C.
(3) Phenylpyruvate => L-Phenylalanine. L-Phenylalanine + 2-Oxoglutarate <=> Phenylpyruvate + L-Glutamate (R00694, EC 2.6.1.1, 2.6.1.5, 2.6.1.57, 2.6.1.9). Catalysed by histidinol-phosphate aminotransferase: AGOS_ADL249W; aromatic amino acid aminotransferase I / 2-aminoadipate transaminase: AGOS_AFR548C, AGOS_AGR167W; aspartate aminotransferase, cytoplasmic: AGOS_AFR211C; aspartate aminotransferase, mitochondrial: AGOS_ABL038W.

Tyrosine biosynthesis, chorismate => HPP => tyrosine (module M00025, complete in this genome):
(1) Chorismate => Prephenate. Reaction R01715 (AGOS_ADL326W), as in step 1 of module M00024.
(2) Prephenate => 3-(4-Hydroxyphenyl)pyruvate. Prephenate + NADP+ <=> 3-(4-Hydroxyphenyl)pyruvate + CO2 + NADPH + H+ (R01730, EC 1.3.1.13). Catalysed by prephenate dehydrogenase (NADP+): AGOS_AGR219W.
(3) 3-(4-Hydroxyphenyl)pyruvate => L-Tyrosine. L-Tyrosine + 2-Oxoglutarate <=> 3-(4-Hydroxyphenyl)pyruvate + L-Glutamate (R00734, EC 2.6.1.1, 2.6.1.5, 2.6.1.57, 2.6.1.9). Catalysed by histidinol-phosphate aminotransferase: AGOS_ADL249W; aromatic amino acid aminotransferase I / 2-aminoadipate transaminase: AGOS_AFR548C, AGOS_AGR167W; aspartate aminotransferase, cytoplasmic: AGOS_AFR211C; aspartate aminotransferase, mitochondrial: AGOS_ABL038W.

Proline biosynthesis, glutamate => proline (module M00015, complete in this genome):
(1) L-Glutamate => L-Glutamyl 5-phosphate. ATP + L-Glutamate <=> ADP + L-Glutamyl 5-phosphate (R00239, EC 2.7.2.11). Catalysed by glutamate 5-kinase: AGOS_AAL061C.
(2) L-Glutamyl 5-phosphate => L-Glutamate 5-semialdehyde. L-Glutamate 5-semialdehyde + Orthophosphate + NADP+ <=> L-Glutamyl 5-phosphate + NADPH + H+ (R03313, EC 1.2.1.41). Catalysed by glutamate-5-semialdehyde dehydrogenase: AGOS_ADR351C.
(3) L-Glutamate 5-semialdehyde => (S)-1-Pyrroline-5-carboxylate. L-Glutamate 5-semialdehyde <=> (S)-1-Pyrroline-5-carboxylate + H2O (R03314). Non-enzymatic.
(4) (S)-1-Pyrroline-5-carboxylate => L-Proline. L-Proline + NADP+ <=> (S)-1-Pyrroline-5-carboxylate + NADPH + H+ (R01251, EC 1.5.1.2). Catalysed by pyrroline-5-carboxylate reductase: AGOS_ABR168W.

Arginine biosynthesis, ornithine => arginine (module M00844, complete in this genome):
(1) Carbamoyl phosphate + L-Ornithine => L-Citrulline. Carbamoyl phosphate + L-Ornithine <=> Orthophosphate + L-Citrulline (R01398, EC 2.1.3.3). Catalysed by ornithine carbamoyltransferase: AGOS_AFR098W.
(2) L-Citrulline + L-Aspartate => N-(L-Arginino)succinate. ATP + L-Citrulline + L-Aspartate <=> AMP + Diphosphate + N-(L-Arginino)succinate (R01954, EC 6.3.4.5). Catalysed by argininosuccinate synthase: AGOS_AER230C.
(3) N-(L-Arginino)succinate => L-Arginine + Fumarate. N-(L-Arginino)succinate <=> Fumarate + L-Arginine (R01086, EC 4.3.2.1). Catalysed by argininosuccinate lyase: AGOS_AEL019W.

Cysteine biosynthesis, homocysteine + serine => cysteine (module M00338, complete in this genome):
(1) L-Serine + L-Homocysteine => L-Cystathionine. L-Serine + L-Homocysteine <=> L-Cystathionine + H2O (R01290, EC 4.2.1.22). Catalysed by cystathionine beta-synthase: AGOS_AGR012C.
(2) L-Cystathionine => L-Cysteine. L-Cystathionine + H2O <=> L-Cysteine + Ammonia + 2-Oxobutanoate (R01001, EC 4.4.1.1). Catalysed by cystathionine gamma-lyase: AGOS_AEL341W.

Formaldehyde assimilation, ribulose monophosphate pathway (module M00345, partly present):
(1) D-Ribulose 5-phosphate + Formaldehyde <=> D-arabino-Hex-3-ulose 6-phosphate. Reaction R05338. No gene is listed for this step.
(2) D-arabino-Hex-3-ulose 6-phosphate <=> D-Fructose 6-phosphate. Reaction R05339. No gene is listed for this step.
(3) D-Fructose 6-phosphate <=> D-Fructose 1,6-bisphosphate. ATP + D-Fructose 6-phosphate <=> ADP + D-Fructose 1,6-bisphosphate (R00756, EC 2.7.1.11). Catalysed by 6-phosphofructokinase 1: AGOS_AEL208W, AGOS_AFL185W.
(4) D-Fructose 1,6-bisphosphate <=> D-Glyceraldehyde 3-phosphate. D-Fructose 1,6-bisphosphate <=> Glycerone phosphate + D-Glyceraldehyde 3-phosphate (R01068, EC 4.1.2.13). Catalysed by fructose-bisphosphate aldolase, class II: AGOS_ABR068C.

Further reactions:
- L-Threonine => 2-Oxobutanoate. L-Threonine <=> 2-Oxobutanoate + Ammonia (R00996, EC 4.3.1.19). Catalysed by threonine dehydratase: AGOS_ACR232C; L-serine/L-threonine ammonia-lyase: AGOS_AFR747W.
- L-Methionine => S-Adenosyl-L-methionine. Orthophosphate + Diphosphate + S-Adenosyl-L-methionine <=> ATP + L-Methionine + H2O (R00177, EC 2.5.1.6). Catalysed by S-adenosylmethionine synthetase: AGOS_AFR692C.
- L-Arginine => L-Ornithine + Urea. L-Arginine + H2O <=> L-Ornithine + Urea (R00551, EC 3.5.3.1). Catalysed by arginase: AGOS_AGR225C.
- O-Phospho-L-homoserine => L-Threonine. O-Phospho-L-homoserine + H2O <=> L-Threonine + Orthophosphate (R01466, EC 4.2.3.1). Catalysed by threonine synthase: AGOS_AAR059C.
- D-erythro-3-Methylmalate => 2-Oxobutanoate. 2-Oxobutanoate + CO2 + NADH + H+ <=> D-erythro-3-Methylmalate + NAD+ (R00994, EC 1.1.1.85). Catalysed by 3-isopropylmalate dehydrogenase: AGOS_AAL012C.
- L-Arogenate => L-Phenylalanine. L-Arogenate <=> L-Phenylalanine + H2O + CO2 (R00691, EC 4.2.1.51). Catalysed by prephenate dehydratase: AGOS_ADL180C.
- O-Acetyl-L-serine + Hydrogen sulfide => L-Cysteine. O-Acetyl-L-serine + Hydrogen sulfide <=> L-Cysteine + Acetate (R00897, EC 2.5.1.47). Catalysed by cysteine synthase: AGOS_AEL161W, AGOS_AGR021C; O-acetylhomoserine/O-acetylserine sulfhydrylase: AGOS_ADL031W.
- D-Ribose 5-phosphate => 5-Phospho-alpha-D-ribose 1-diphosphate. ATP + D-Ribose 5-phosphate <=> AMP + 5-Phospho-alpha-D-ribose 1-diphosphate (R01049, EC 2.7.6.1). Catalysed by ribose-phosphate pyrophosphokinase: AGOS_ADR314C, AGOS_AER083C, AGOS_AGL080C, AGOS_AGR371C.
- Pyruvate => Oxaloacetate. ATP + Pyruvate + HCO3- <=> ADP + Orthophosphate + Oxaloacetate (R00344, EC 6.4.1.1). Catalysed by pyruvate carboxylase: AGOS_AAR162C.
- 3-Methyl-2-oxobutanoic acid => alpha-Isopropylmalate. alpha-Isopropylmalate + CoA <=> Acetyl-CoA + 3-Methyl-2-oxobutanoic acid + H2O (R01213, EC 2.3.3.13). Catalysed by 2-isopropylmalate synthase: AGOS_ADL015C, AGOS_AFL229W.
- alpha-Isopropylmalate => (2R,3S)-3-Isopropylmalate. (2R,3S)-3-Isopropylmalate <=> alpha-Isopropylmalate (R10170, EC 4.2.1.33). Catalysed by 3-isopropylmalate dehydratase: AGOS_AGR169W.
- (2R,3S)-3-Isopropylmalate => 4-Methyl-2-oxopentanoate. (2R,3S)-3-Isopropylmalate + NAD+ <=> 4-Methyl-2-oxopentanoate + CO2 + NADH + H+ (R10052, EC 1.1.1.85). Catalysed by 3-isopropylmalate dehydrogenase: AGOS_AAL012C.
- L-Aspartate <=> Oxaloacetate. L-Aspartate + 2-Oxoglutarate <=> Oxaloacetate + L-Glutamate (R00355, EC 2.6.1.1). Catalysed by aspartate aminotransferase, cytoplasmic: AGOS_AFR211C; aspartate aminotransferase, mitochondrial: AGOS_ABL038W.
- L-Aspartate => L-Asparagine. ATP + L-Aspartate + L-Glutamine + H2O <=> AMP + Diphosphate + L-Asparagine + L-Glutamate (R00578, EC 6.3.5.4). Catalysed by asparagine synthase (glutamine-hydrolysing): AGOS_AFR303W.
- L-Glutamate => L-Glutamine. ATP + L-Glutamate + Ammonia <=> ADP + Orthophosphate + L-Glutamine (R00253, EC 6.3.1.2). Catalysed by glutamine synthetase: AGOS_ACR182C.
- L-Threonine <=> Glycine. L-Threonine <=> Glycine + Acetaldehyde (R00751, EC 4.1.2.48). Catalysed by threonine aldolase: AGOS_AFR366W, AGOS_AGR200W.
- Glycine <=> L-Serine. 5,10-Methylenetetrahydrofolate + Glycine + H2O <=> Tetrahydrofolate + L-Serine (R00945, EC 2.1.2.1). Catalysed by glycine hydroxymethyltransferase: AGOS_ACR215C, AGOS_AEL188W.
- L-Serine => Pyruvate. L-Serine <=> Pyruvate + Ammonia (R00220, EC 4.3.1.17, 4.3.1.19). Catalysed by threonine dehydratase: AGOS_ACR232C; L-serine/L-threonine ammonia-lyase: AGOS_AFR747W.
- L-2-Aminoadipate => L-2-Aminoadipate 6-semialdehyde. L-2-Aminoadipate 6-semialdehyde + NADP+ + AMP + Diphosphate <=> L-2-Aminoadipate + NADPH + H+ + ATP (R11679, EC 1.2.1.95). Catalysed by L-2-aminoadipate reductase: AGOS_ADL346W.
- 2-Oxoglutarate <=> L-Glutamate. L-Alanine + 2-Oxoglutarate <=> Pyruvate + L-Glutamate (R00258, EC 2.6.1.2). Catalysed by alanine transaminase: AGOS_AGR085W.
- (S)-1-Pyrroline-5-carboxylate => L-Proline. L-Proline + NAD+ <=> (S)-1-Pyrroline-5-carboxylate + NADH + H+ (R01248, EC 1.5.1.2). Catalysed by pyrroline-5-carboxylate reductase: AGOS_ABR168W.
- O-Phospho-L-serine => L-Cysteine. O-Phospho-L-serine + Hydrogen sulfide <=> L-Cysteine + Orthophosphate (R07274, EC 2.5.1.47). Catalysed by cysteine synthase: AGOS_AEL161W, AGOS_AGR021C.
- L-Histidinol => L-Histidine. L-Histidinol + 2 NAD+ + H2O <=> L-Histidine + 2 NADH + 2 H+ (R01158, EC 1.1.1.23). Catalysed by phosphoribosyl-ATP pyrophosphohydrolase / phosphoribosyl-AMP cyclohydrolase / histidinol dehydrogenase: AGOS_AFR703W.
- L-Leucine <=> 4-Methyl-2-oxopentanoate. L-Leucine + 2-Oxoglutarate <=> 4-Methyl-2-oxopentanoate + L-Glutamate (R01090, EC 2.6.1.42). Catalysed by branched-chain amino acid aminotransferase: AGOS_ADL384W.

Other genes on the map:
- AGOS_ADR290W: ADR290Wp [K00264; EC 1.4.1.14]

Modules complete in this genome:
- Valine/isoleucine biosynthesis, pyruvate => valine / 2-oxobutanoate => isoleucine (M00019)
- Serine biosynthesis, glycerate-3P => serine (M00020)
- Shikimate pathway, phosphoenolpyruvate + erythrose-4P => chorismate (M00022)
- Tryptophan biosynthesis, chorismate => tryptophan (M00023)
- Phenylalanine biosynthesis, chorismate => phenylpyruvate => phenylalanine (M00024)
- Tyrosine biosynthesis, chorismate => HPP => tyrosine (M00025)
- Histidine biosynthesis, PRPP => histidine (M00026)
- Ornithine biosynthesis, glutamate => ornithine (M00028)
- Lysine biosynthesis, AAA pathway, 2-oxoglutarate => 2-aminoadipate => lysine (M00030)
- Cysteine biosynthesis, homocysteine + serine => cysteine (M00338)
- Citrate cycle, first carbon oxidation, oxaloacetate => 2-oxoglutarate (M00010)
- Glycolysis, core module involving three-carbon compounds (M00002)
- PRPP biosynthesis, ribose-5P => PRPP (M00005)
- Lysine biosynthesis, 2-oxoglutarate => 2-oxoadipate (M00433)
- Pentose phosphate pathway, non-oxidative phase, fructose-6P => ribose-5P (M00007)
- Proline biosynthesis, glutamate => proline (M00015)
- Methionine biosynthesis, aspartate => homoserine => methionine (M00017)
- Threonine biosynthesis, aspartate => homoserine => threonine (M00018)
- Isoleucine biosynthesis, threonine => 2-oxobutanoate => isoleucine (M00570)
- Leucine biosynthesis, 2-oxoisovalerate => 2-oxoisocaproate (M00432)
- Arginine biosynthesis, ornithine => arginine (M00844)
